A KEGG organism pathway
Organism: Streptococcus pyogenes MGAS315 (serotype M3) (Prokaryotes > Bacteria > Bacilli > Streptococcus)
Genes are placed on KEGG's reference pathway by orthology. The organism may not use every step.

Reactions
- L-Selenocysteine => L-Alanine + Hydrogen selenide. L-Selenocysteine + Reduced acceptor <=> Hydrogen selenide + L-Alanine + Acceptor (R03599, EC 4.4.1.16). Catalysed by cysteine desulfurase / selenocysteine lyase: SpyM3_0210.
- L-Selenocystathionine => Selenohomocysteine. L-Selenocystathionine + H2O <=> Selenohomocysteine + Ammonia + Pyruvate (R04941, EC 4.4.1.13). Catalysed by cysteine-S-conjugate beta-lyase: metB (SpyM3_0133).
- L-Selenomethionine => Selenomethionyl-tRNA(Met). ATP + L-Selenomethionine + tRNA(Met) <=> AMP + Diphosphate + Selenomethionyl-tRNA(Met) (R04773, EC 6.1.1.10). Catalysed by methionyl-tRNA synthetase: metS (SpyM3_0300).
- Selenite => Hydrogen selenide. Hydrogen selenide + 3 NADP+ + 3 H2O <=> Selenite + 3 NADPH + 5 H+ (R03596, EC 1.8.1.9). Catalysed by thioredoxin reductase (NADPH): nox.2 (SpyM3_1395).
- Methylselenic acid => Methaneselenol. 2 NADPH + 2 H+ + Methylselenic acid <=> 2 NADP+ + 2 H2O + Methaneselenol (R09372, EC 1.8.1.9). Catalysed by thioredoxin reductase (NADPH): nox.2.

The pathway described above: Selenocompound metabolism - Streptococcus pyogenes MGAS315 (serotype M3)
KEGG pathway spg00450
Class: Metabolism > Metabolism of other amino acids
